GCF_022132425.1 (pascalaldo/bigg_models_data): Transport, Outer Membrane
Organism: an organism or community that the file does not name
11 reactions.
The model file names no subsystems; reactions are grouped by the subsystem or pathway that their identifiers have in BiGG, VMH, KEGG or MetaCyc, so a group may be only a fragment of its pathway.

Boundary reactions, extracellular space, both ways: (2R,4S)-2-methyl-2,3,3,4-tetrahydroxytetrahydrofuran; Beta alanylL alanine; Beta alanyl beta alanine; Beta alanylL glycine; Beta alanylL leucine; Beta Alaninamide; L-Carnosine.

Boundary reactions, periplasm, both ways: Flavin adenine dinucleotide oxidized; FMN C17H19N4O9P; 3 hydroxydecanoic acid; 3 Hydroxy 4Z decenic acid.